A KEGG organism pathway
Organism: Pediococcus pentosaceus SL4 (Prokaryotes > Bacteria > Bacilli > Pediococcus)
Genes are placed on KEGG's reference pathway by orthology. The organism may not use every step.

## Reactions
L-Aspartate => 4-Phospho-L-aspartate. ATP + L-Aspartate <=> ADP + 4-Phospho-L-aspartate (R00480, EC 2.7.2.4). Catalysed by aspartate kinase: T256_00780.
Pyruvate + L-Aspartate 4-semialdehyde => (2S,4S)-4-Hydroxy-2,3,4,5-tetrahydrodipicolinate. L-Aspartate 4-semialdehyde + Pyruvate <=> (2S,4S)-4-Hydroxy-2,3,4,5-tetrahydrodipicolinate + H2O (R10147, EC 4.3.3.7). Catalysed by 4-hydroxy-tetrahydrodipicolinate synthase: T256_00760.
(2S,4S)-4-Hydroxy-2,3,4,5-tetrahydrodipicolinate => 2,3,4,5-Tetrahydrodipicolinate. 2,3,4,5-Tetrahydrodipicolinate + NAD+ + H2O <=> (2S,4S)-4-Hydroxy-2,3,4,5-tetrahydrodipicolinate + NADH + H+ (R04198, EC 1.17.1.8). Catalysed by 4-hydroxy-tetrahydrodipicolinate reductase: T256_00755.
(2S,4S)-4-Hydroxy-2,3,4,5-tetrahydrodipicolinate => 2,3,4,5-Tetrahydrodipicolinate. 2,3,4,5-Tetrahydrodipicolinate + NADP+ + H2O <=> (2S,4S)-4-Hydroxy-2,3,4,5-tetrahydrodipicolinate + NADPH + H+ (R04199, EC 1.17.1.8). Catalysed by 4-hydroxy-tetrahydrodipicolinate reductase: T256_00755.

## Other genes on the map
T256_00745: aspartate-semialdehyde dehydrogenase [K00133; EC 1.2.1.11]

This pathway is Monobactam biosynthesis - Pediococcus pentosaceus SL4.
KEGG pathway ppen00261
Class: Metabolism > Biosynthesis of other secondary metabolites
